# Degradation of aromatic compounds - Escherichia coli B C3029
KEGG pathway ecob01220
Organism: Escherichia coli B C3029 (Prokaryotes > Bacteria > Enterobacteria > Escherichia)
Genes are placed on KEGG's reference pathway by orthology. The organism may not use every step.
Class: Pathway map

## Trans-cinnamate degradation, trans-cinnamate => acetyl-CoA (module M00545, complete in this genome)
1) trans-Cinnamate => cis-3-(3-Carboxyethenyl)-3,5-cyclohexadiene-1,2-diol. trans-Cinnamate + Oxygen + NADH + H+ <=> cis-3-(3-Carboxyethenyl)-3,5-cyclohexadiene-1,2-diol + NAD+ (R06783, EC 1.14.12.19). Catalysed by 3-phenylpropionate/trans-cinnamate dioxygenase ferredoxin reductase component: C3029_16800; 3-phenylpropionate/trans-cinnamate dioxygenase subunit alpha: C3029_16780; 3-phenylpropionate/trans-cinnamate dioxygenase subunit beta: C3029_16785; 3-phenylpropionate/trans-cinnamate dioxygenase ferredoxin component: C3029_16790.
2) cis-3-(3-Carboxyethenyl)-3,5-cyclohexadiene-1,2-diol => trans-2,3-Dihydroxycinnamate. cis-3-(3-Carboxyethenyl)-3,5-cyclohexadiene-1,2-diol + NAD+ <=> trans-2,3-Dihydroxycinnamate + NADH + H+ (R06785, EC 1.3.1.87). Catalysed by 2,3-dihydroxy-2,3-dihydrophenylpropionate dehydrogenase: C3029_16795.
3) From the substrate of step 1: trans-Cinnamate => trans-3-Hydroxycinnamate. Reaction R06781. No gene is listed for this step.
4) trans-3-Hydroxycinnamate => trans-2,3-Dihydroxycinnamate. trans-3-Hydroxycinnamate + Oxygen + NADH + H+ <=> trans-2,3-Dihydroxycinnamate + H2O + NAD+ (R06787, EC 1.14.13.127). Catalysed by 3-(3-hydroxy-phenyl)propionate hydroxylase: mhpA (C3029_05340).
5) trans-2,3-Dihydroxycinnamate => 2-Hydroxy-6-ketononatrienedioate. trans-2,3-Dihydroxycinnamate + Oxygen <=> 2-Hydroxy-6-ketononatrienedioate (R06788, EC 1.13.11.16). Catalysed by 2,3-dihydroxyphenylpropionate 1,2-dioxygenase: mhpB (C3029_05345).
6) 2-Hydroxy-6-ketononatrienedioate => 2-Hydroxy-2,4-pentadienoate. 2-Hydroxy-6-ketononatrienedioate + H2O <=> 2-Hydroxy-2,4-pentadienoate + Fumarate (R06789, EC 3.7.1.14). Catalysed by 2-hydroxy-6-oxonona-2,4-dienedioate hydrolase: C3029_05350.
7) 2-Hydroxy-2,4-pentadienoate => 4-Hydroxy-2-oxopentanoate. 2-Hydroxy-2,4-pentadienoate + H2O <=> 4-Hydroxy-2-oxopentanoate (R02601, EC 4.2.1.80). Catalysed by 2-keto-4-pentenoate hydratase: C3029_05355.
8) 4-Hydroxy-2-oxopentanoate => Acetaldehyde. Acetaldehyde + Pyruvate <=> 4-Hydroxy-2-oxopentanoate (R00750, EC 4.1.3.39). Catalysed by 4-hydroxy 2-oxovalerate aldolase: C3029_05365.
9) Acetaldehyde => Acetyl-CoA. Acetaldehyde + CoA + NAD+ <=> Acetyl-CoA + NADH + H+ (R00228, EC 1.2.1.10). Catalysed by acetaldehyde dehydrogenase / alcohol dehydrogenase: C3029_10605; acetaldehyde dehydrogenase: C3029_05360.

## Further reactions
2-Hydroxymuconate <=> gamma-Oxalocrotonate (R03966, EC 5.3.2.6). Catalysed by 4-oxalocrotonate tautomerase: C3029_11680.
2-Hydroxy-5-methyl-cis,cis-muconate <=> 2-Oxo-5-methyl-cis-muconate (R05389, EC 5.3.2.6). Catalysed by 4-oxalocrotonate tautomerase: C3029_11680.
Succinate + 2-Hydroxy-2,4-pentadienoate => 2-Hydroxy-6-oxonona-2,4-diene-1,9-dioate. 2-Hydroxy-2,4-pentadienoate + Succinate <=> 2-Hydroxy-6-oxonona-2,4-diene-1,9-dioate + H2O (R02603, EC 3.7.1.14). Catalysed by 2-hydroxy-6-oxonona-2,4-dienedioate hydrolase: C3029_05350.
Phenol => 4-Hydroxybenzoate. 4-Hydroxybenzoate <=> Phenol + CO2 (R01238, EC 4.1.1.61). Catalysed by flavin prenyltransferase: C3029_15740.
3-(3-Hydroxyphenyl)propanoic acid => 3-(2,3-Dihydroxyphenyl)propanoate. 3-(3-Hydroxyphenyl)propanoic acid + Oxygen + NADH + H+ <=> 3-(2,3-Dihydroxyphenyl)propanoate + H2O + NAD+ (R06786, EC 1.14.13.127). Catalysed by 3-(3-hydroxy-phenyl)propionate hydroxylase: mhpA.
3-(2,3-Dihydroxyphenyl)propanoate => 2-Hydroxy-6-oxonona-2,4-diene-1,9-dioate. 3-(2,3-Dihydroxyphenyl)propanoate + Oxygen <=> 2-Hydroxy-6-oxonona-2,4-diene-1,9-dioate (R04376, EC 1.13.11.16). Catalysed by 2,3-dihydroxyphenylpropionate 1,2-dioxygenase: mhpB.
Phenylpropanoate => cis-3-(Carboxy-ethyl)-3,5-cyclo-hexadiene-1,2-diol. Phenylpropanoate + Oxygen + NADH + H+ <=> cis-3-(Carboxy-ethyl)-3,5-cyclo-hexadiene-1,2-diol + NAD+ (R06782, EC 1.14.12.19). Catalysed by 3-phenylpropionate/trans-cinnamate dioxygenase ferredoxin reductase component: C3029_16800; 3-phenylpropionate/trans-cinnamate dioxygenase subunit alpha: C3029_16780; 3-phenylpropionate/trans-cinnamate dioxygenase subunit beta: C3029_16785; 3-phenylpropionate/trans-cinnamate dioxygenase ferredoxin component: C3029_16790.
cis-3-(Carboxy-ethyl)-3,5-cyclo-hexadiene-1,2-diol => 3-(2,3-Dihydroxyphenyl)propanoate. cis-3-(Carboxy-ethyl)-3,5-cyclo-hexadiene-1,2-diol + NAD+ <=> 3-(2,3-Dihydroxyphenyl)propanoate + NADH + H+ (R06784, EC 1.3.1.87). Catalysed by 2,3-dihydroxy-2,3-dihydrophenylpropionate dehydrogenase: C3029_16795.
1-Hydroxymethylnaphthalene => 1-Naphthaldehyde. 1-Hydroxymethylnaphthalene + NAD+ <=> 1-Naphthaldehyde + NADH + H+ (R06917, EC 1.1.1.1). Catalysed by S-(hydroxymethyl)glutathione dehydrogenase / alcohol dehydrogenase: C3029_05385; acetaldehyde dehydrogenase / alcohol dehydrogenase: C3029_10605; alcohol dehydrogenase, propanol-preferring: adhP (C3029_11765); alcohol dehydrogenase: C3029_22060.
(2-Naphthyl)methanol => 2-Naphthaldehyde. (2-Naphthyl)methanol + NAD+ <=> 2-Naphthaldehyde + NADH + H+ (R06927, EC 1.1.1.1). Catalysed by S-(hydroxymethyl)glutathione dehydrogenase / alcohol dehydrogenase: C3029_05385; acetaldehyde dehydrogenase / alcohol dehydrogenase: C3029_10605; alcohol dehydrogenase, propanol-preferring: adhP; alcohol dehydrogenase: C3029_22060.

## Modules complete in this genome
Trans-cinnamate degradation, trans-cinnamate => acetyl-CoA (M00545)
